Methane metabolism in Acetobacter pasteurianus IFO 3283-32
Subsystem of Path2Models BMID000000141769, a genome-scale metabolic model of Acetobacter pasteurianus IFO 3283-32. It holds 26 reactions and 35 genes.
The model assigns no subsystems; reactions are grouped by the KEGG pathway of their KEGG reaction, so a group may be only a fragment of its pathway. Arrows are two-way because the pipeline did not curate directions.

- D-fructofuranose 1,6-bisphosphate(4-) ⇌ D-glyceraldehyde 3-phosphate + glycerone phosphate in the intracellular. D-fructose-1,6-bisphosphate D-glyceraldehyde-3-phosphate-lyase (glycerone-phosphate-forming) (EC 4.1.2.13), encoded by APA32_02600.
- H2O + D-fructofuranose 1,6-bisphosphate(4-) ⇌ beta-D-fructofuranose 6-phosphate(2-) + phosphate in the intracellular. D-Fructose-1,6-bisphosphate 1-phosphohydrolase (EC 3.1.3.11), encoded by APA32_21350.
- H(+) + D-fructofuranose 1,6-bisphosphate(4-) + ADP ⇌ ATP + beta-D-fructofuranose 6-phosphate(2-) in the intracellular. ATP:D-fructose-6-phosphate 1-phosphotransferase (EC 2.7.1.11), encoded by APA32_21350.
- 2-oxoglutarate + O-phospho-L-serine ⇌ 3-phospho-hydroxypyruvate + L-glutamate in the intracellular. 3-Phosphoserine:2-oxoglutarate aminotransferase (EC 2.6.1.52), encoded by APA32_00230.
- H(+) + NADH(2-) + 3-phospho-hydroxypyruvate ⇌ 3-phospho-D-glycerate + NAD(+) in the intracellular. 3-Phospho-D-glycerate:NAD+ 2-oxidoreductase (EC 1.1.1.95), encoded by APA32_11910.
- 3-phospho-D-glycerate ⇌ 2-phospho-D-glycerate in the intracellular. 2-Phospho-D-glycerate 2,3-phosphomutase (EC 5.4.2.1, 5.4.2.4), encoded by APA32_04130 or APA32_09840.
- H2O + phosphoenolpyruvate ⇌ 2-phospho-D-glycerate in the intracellular. 2-phospho-D-glycerate hydro-lyase (phosphoenolpyruvate-forming) (EC 4.2.1.11), encoded by APA32_10980.
- H(+) + NADH(2-) + 3-hydroxypyruvate ⇌ D-glycerate + NAD(+) in the intracellular. D-Glycerate:NAD+ 2-oxidoreductase (EC 1.1.1.26, 1.1.1.29, 1.1.1.79, 1.1.1.81), encoded by APA32_00840 or APA32_05700.
- formate + NAD(+) ⇌ NADH(2-) + CO(2) in the intracellular. Formate:NAD+ oxidoreductase (EC 1.2.1.2), encoded by APA32_14840 or APA32_14850 or APA32_14860.
- H(+) + oxaloacetate + phosphate ⇌ CO(2) + H2O + phosphoenolpyruvate in the intracellular. phosphate:oxaloacetate carboxy-lyase (adding phosphate;phosphoenolpyruvate-forming) (EC 4.1.1.31), encoded by APA32_16650.
- H(+) + CO(2) + reduced ferredoxin + acetyl-CoA(4-) ⇌ CoA + oxidized ferredoxin + pyruvate in the intracellular. pyruvate:ferredoxin 2-oxidoreductase (CoA-acetylating) (EC 1.2.7.-, 1.2.7.1), encoded by APA32_05940 or APA32_05950 or APA32_05960 or APA32_07680 or APA32_12150 or APA32_12160 or APA32_12170 or APA32_12180 or APA32_14730.
- H2O + pyruvate + ATP ⇌ 2 H(+) + AMP + phosphoenolpyruvate + phosphate in the intracellular. ATP:pyruvate,water phosphotransferase (EC 2.7.9.2), encoded by APA32_06160.
- formate + NADP(+) ⇌ CO(2) + NADPH in the intracellular. formate:NADP+ oxidoreductase (EC 1.2.1.2, 1.2.1.43), encoded by APA32_14840 or APA32_14850 or APA32_14860.
- H(+) + NADH(2-) + S-formylglutathionate(1-) ⇌ S-(hydroxymethyl)glutathione(1-) + NAD(+) in the intracellular. S-(hydroxymethyl)glutathione dehydrogenase (EC 1.-.-.-, 1.1.1.284), encoded by APA32_12700.
- H(+) + NADH(2-) + formaldehyde ⇌ methanol + NAD(+) in the intracellular. methanol:NAD+ oxidoreductase (EC 1.1.1.244), encoded by APA32_13180.
- hydrogen peroxide + formaldehyde ⇌ methanol + dioxygen in the intracellular. Methanol:oxygen oxidereductase (EC 1.1.3.13), encoded by APA32_13180.
- 2 H(+) + 2 ferrocytochrome c + formaldehyde ⇌ methanol + 2 ferricytochrome c in the intracellular. methanol:ferricytochrome-c oxidoreductase (EC 1.1.2.7), encoded by APA32_13180.
- H2O + O-phospho-L-serine ⇌ L-serine + phosphate in the intracellular. O-phospho-L-serine phosphohydrolase (EC 3.1.3.2, 3.1.3.26, 3.1.3.3, 3.1.3.8), encoded by APA32_19290.
- (6R)-5,10-methylenetetrahydrofolate + H2O + glycine ⇌ L-serine + (6S)-5,6,7,8-tetrahydrofolate in the intracellular. 5,10-Methylenetetrahydrofolate:glycine hydroxymethyltransferase (EC 2.1.2.1), encoded by APA32_19360 or APA32_24240.
- H2O + glycine + 5,10-methylenetetrahydromethanopterin(3-) ⇌ L-serine + 5,6,7,8-tetrahydromethanopterin(3-) in the intracellular. 5,10-methylenetetrahydromethanopterin:glycine hydroxymethyltransferase (EC 2.1.2.-, 2.1.2.1), encoded by APA32_19360.
- L-serine + glyoxylate ⇌ glycine + 3-hydroxypyruvate in the intracellular. L-Serine:glyoxylate aminotransferase (EC 2.6.1.45), encoded by APA32_19360.
- CoA + acetyl phosphate(2-) ⇌ acetyl-CoA(4-) + phosphate in the intracellular. acetyl-CoA:phosphate acetyltransferase (EC 2.3.1.8), encoded by APA32_14710.
- diphosphate(3-) + AMP + acetyl-CoA(4-) ⇌ CoA + acetate + ATP in the intracellular. Acetate:CoA ligase (AMP-forming) (EC 6.2.1.1), encoded by APA32_03620 or APA32_07080.
- acetyl phosphate(2-) + ADP ⇌ acetate + ATP in the intracellular. ATP:acetate phosphotransferase (EC 2.7.2.1, 2.7.2.15), encoded by APA32_14700.
- H2O + S-formylglutathionate(1-) ⇌ H(+) + formate + glutathione in the intracellular. S-Formylglutathione hydrolase (EC 3.1.2.12), encoded by APA32_10150.
- NH4(+) + a reduced amicyanin + formaldehyde ⇌ Amicyanin + H2O + methylammonium in the intracellular. methylamine:amicyanin oxidoreductase (deaminating) (EC 1.4.9.1), encoded by APA32_04540 or APA32_04570.